Organism: Saccharomyces cerevisiae S288C
Source: YMDB

Proteins
Probable 1-acyl-sn-glycerol-3-phosphate acyltransferase (SLC1, YDL052C, P33333); Glycerol-3-phosphate O-acyltransferase 1 (GPT1, YBL011W, P32784); Glycerol-3-phosphate O-acyltransferase 2 (GPT2, YKR067W, P36148); Lysophospholipid acyltransferase (ALE1, YOR175C, Q08548); CDP-diacylglycerol--glycerol-3-phosphate 3-phosphatidyltransferase (PGS1, YCL004W, P25578); Phosphatidate cytidylyltransferase (CDS1, YBR029C, P38221); Cardiolipin synthase (CRD1, YDL142C, Q07560); Lipase 5 (TGL5, YOR081C, Q12043); Lipase 4 (TGL4, YKR089C, P36165); Phosphatidylglycerophosphatase GEP4, mitochondrial (GEP4, YHR100C, P38812); Taz1p (N1NWI7); Cld1p (N1P9W4); Mitochondrial distribution and morphology protein 35 (MDM35, YKL053C-A, O60200); Mitochondrial distribution and morphology protein 10 (MDM10, YAL010C, P18409); Maintenance of mitochondrial morphology protein 1 (MMM1, YLL006W, P41800); Mitochondrial distribution and morphology protein 34 (MDM34, YGL219C, P53083); Phosphatidate cytidylyltransferase, mitochondrial (TAM41, YGR046W, P53230); Protein UPS1, mitochondrial (UPS1, YLR193C, Q05776); Lysophosphatidic acid:oleoyl-CoA acyltransferase 1 (LOA1, YPR139C, Q06508); Mitochondrial distribution and morphology protein 12 (MDM12, YOL009C, Q92328)

Metabolites
Coenzyme A; Glycerol 3-phosphate; Pyrophosphate; LPA(16:0/0:0); Cytidine triphosphate; Palmityl-CoA; Dihydroxyacetone phosphate; Cytidine monophosphate; NADPH; NADP; hexadec-2-enoyl-CoA; palmitoyl-CoA; hydron; water; phosphate; PA(16:0/16:1(9Z)); CL(12:0/14:1(9Z)/18:0/18:0); 1-MLCL(0:0/12:0/14:1(9Z)/18:0); 2-MLCL(12:0/14:1(9Z)/18:0/0:0); CDP-DG(12:0/14:1(9Z)); CDP-DG(18:0/18:0); PA(12:0/14:1(9Z)); PGP(16:0/16:0); PG(16:0/16:0); Glycerone phosphate

Reactions of these enzymes among the pathway's metabolites
1. PA(12:0/14:1(9Z)) + Hydrogen Ion + Cytidine triphosphate => Pyrophosphate + CDP-DG(12:0/14:1(9Z)); enzyme: Phosphatidate cytidylyltransferase (CDS1), Phosphatidate cytidylyltransferase, mitochondrial (TAM41)
2. CDP-DG(12:0/14:1(9Z)) + Glycerol 3-phosphate => PGP(16:0/16:0) + Hydrogen Ion + Cytidine monophosphate; enzyme: CDP-diacylglycerol--glycerol-3-phosphate 3-phosphatidyltransferase (PGS1)
3. PGP(16:0/16:0) + water => phosphate + PG(16:0/16:0); enzyme: Phosphatidylglycerophosphatase GEP4, mitochondrial (GEP4)
4. PG(16:0/16:0) + CDP-DG(18:0/18:0) => Cytidine monophosphate + Hydrogen Ion + CL(12:0/14:1(9Z)/18:0/18:0); enzyme: Cardiolipin synthase (CRD1)
5. CL(12:0/14:1(9Z)/18:0/18:0) => 1-MLCL(0:0/12:0/14:1(9Z)/18:0); enzyme: Cld1p (N1P9W4)
6. 2-MLCL(12:0/14:1(9Z)/18:0/0:0) => CL(12:0/14:1(9Z)/18:0/18:0); enzyme: Taz1p (N1NWI7)

Pathway: Cardiolipin Biosynthesis CL(12:0/14:1(9Z)/18:0/18:0) (PW006696)